One subsystem of Path2Models BMID000000141422, a genome-scale metabolic model of Acidovorax ebreus (strain TPSY): 4 reactions and 1 gene.
The model assigns no subsystems; reactions are grouped by the KEGG pathway of their KEGG reaction, so a group may be only a fragment of its pathway. Arrows are two-way because the pipeline did not curate directions.

1. R06883, EC 1.14.-.-
   H2O + 1,2-bis(4-hydroxyphenyl)propan-2-ol + NAD(+) <=> H(+) + NADH(2-) + bisphenol A + dioxygen  (intracellular)
   Genes: Dtpsy_2579
   KEGG R06883

2. R06888, EC 1.14.-.-
   H2O + 2,3-Bis(4-hydroxyphenyl)-1,2-propanediol + NAD(+) <=> H(+) + NADH(2-) + 2,2-bis(4-hydroxyphenyl)-1-propanol + dioxygen  (intracellular)
   Genes: Dtpsy_2579
   KEGG R06888

3. R09102, EC 1.14.-.-
   Bis(4-hydroxyphenyl)methane <=> Bis(4-hydroxyphenyl)methanol  (intracellular)
   Genes: Dtpsy_2579
   KEGG R09102

4. R09104, EC 1.14.-.-
   4,4'-Dihydroxybenzophenone <=> 4-Hydroxyphenyl-4-hydroxybenzoate  (intracellular)
   Genes: Dtpsy_2579
   KEGG R09104

Subsystem: Bisphenol degradation